KBase model GCF_001318345.1: Cysteine and methionine metabolism
Organism: Bacteroides cellulosilyticus
14 reactions and 15 genes.
The model file names no subsystems; reactions are grouped by the subsystem or pathway that their identifiers have in BiGG, VMH, KEGG or MetaCyc, so a group may be only a fragment of its pathway.

reaction | equation | compartment | EC | gene rule | PMID
acetyl-CoA:L-serine O-acetyltransferase | Acetyl-CoA + L-Serine -> CoA + O-Acetyl-L-serine | cytosol | 2.3.1.30 | BcellWH2_RS14215 | -
O3-acetyl-L-serine:hydrogen-sulfide 2-amino-2-carboxyethyltransferase | H2S + O-Acetyl-L-serine -> Acetate + L-Cysteine | cytosol | 2.5.1.47, 2.5.1.65 | BcellWH2_RS07045 and BcellWH2_RS14220 | -
L-Cysteine hydrogen-sulfide-lyase (deaminating; pyruvate-forming) | H2O + L-Cysteine -> NH3 + Pyruvate + H+ + H2S | cytosol | 4.1.99.1, 4.4.1.1, 4.4.1.28 | BcellWH2_RS19830 and BcellWH2_RS24265 | -
O4-succinyl-L-homoserine:hydrogen sulfide S-(3-amino-3-carboxypropyl)transferase | H2S + O-Succinyl-L-homoserine -> Succinate + Homocysteine | cytosol | 2.5.1.-, 2.5.1.48 | BcellWH2_RS05535 and BcellWH2_RS06620 | -
S-Adenosyl-L-methionine:L-homocysteine S-methyltransferase | S-Adenosyl-L-methionine + Homocysteine -> S-Adenosyl-homocysteine + L-Methionine + H+ | cytosol | 2.1.1.10 | BcellWH2_RS24345 | -
S-Adenosyl-L-homocysteine homocysteinylribohydrolase | H2O + S-Adenosyl-homocysteine <-> Adenine + S-Ribosylhomocysteine | cytosol | 3.2.2.9 | BcellWH2_RS21985 | -
Methylthioadenosine methylthioribohydrolase | H2O + 5-Methylthioadenosine <-> Adenine + 5-Methylthio-D-ribose | cytosol | 3.2.2.16, 3.2.2.9 | BcellWH2_RS21985 | -
S-Adenosyl-L-homocysteine hydrolase | H2O + S-Adenosyl-homocysteine <-> Homocysteine + Adenosine | cytosol | 3.3.1.1 | BcellWH2_RS15320 | -
5-Methyltetrahydrofolate:L-homocysteine S-methyltransferase | Homocysteine + 5-Methyltetrahydrofolate <-> L-Methionine + Tetrahydrofolate | cytosol | 2.1.1.13 | BcellWH2_RS04920 and BcellWH2_RS05415 | -
ATP:L-methionine S-adenosyltransferase | H2O + ATP + L-Methionine -> Phosphate + PPi + S-Adenosyl-L-methionine + H+ | cytosol | 2.5.1.6 | BcellWH2_RS13935 | -
L-methionine:oxidized-thioredoxin S-oxidoreductase | H2O + L-Methionine + trdox <-> L-Methionine S-oxide + trdrd | cytosol | 1.8.4.13, 1.8.4.14 | BcellWH2_RS07200 | -
O-acetyl-L-homoserine acetate-lyase (L-homocysteine forming) | H2S2O3 + O-Acetyl-L-homoserine + trdrd -> Acetate + H+ + Sulfite + Homocysteine + trdox | cytosol | - | BcellWH2_RS05535 and BcellWH2_RS06620 | -
O-acetyl-L-homoserine:hydrogen sulfide S-(3-amino-3-carboxypropyl)transferase | H2S + O-Acetyl-L-homoserine -> Acetate + Homocysteine | cytosol | 2.5.1.49, 4.2.99.10 | BcellWH2_RS05535 and BcellWH2_RS06620 | -
Succinyl-CoA:L-homoserine O-succinyltransferase | Succinyl-CoA + L-Homoserine -> CoA + O-Succinyl-L-homoserine | cytosol | 2.3.1.46 | BcellWH2_RS17325 | -